One subsystem of SRR9220434.asm1 (Gibbons-Lab/2021_microbiome_course_data), a genome-scale metabolic model of an organism or community that the file does not name: 5 reactions and 3 genes.
The model file names no subsystems; reactions are grouped by the subsystem or pathway that their identifiers have in BiGG, VMH, KEGG or MetaCyc, so a group may be only a fragment of its pathway.

1. Methylcrotonoyl-CoA carboxylase, EC 6.4.1.4
   3-Methylbut-2-enoyl-CoA + ATP + Bicarbonate => 3-Methylglutaconyl-CoA + ADP + H+ + Phosphate  (cytosol)
   Genes: k141_5_179 and k141_5_180

2. Methylglutaconyl-CoA hydratase, EC 4.2.1.18
   3-Methylglutaconyl-CoA + H2O <=> Hydroxymethylglutaryl CoA  (cytosol)

3. 2-oxoisovalerate dehydrogenase (acylating; 4-methyl-2-oxopentaoate), EC 1.2.1.25
   4-Methyl-2-oxopentanoate + CoA + NAD+ <=> CO2 + Isovaleryl-CoA + NADH  (cytosol)
   Genes: k141_21_533

4. 2-oxoisovalerate dehydrogenase (acylating; 3-methyl-2-oxobutanoate), EC 1.2.1.25
   3-Methyl-2-oxobutanoate + CoA + NAD+ => CO2 + Isobutyryl-CoA + NADH  (cytosol)
   Genes: k141_21_533

5. 2-oxoisovalerate dehydrogenase (acylating; 3-methyl-2-oxopentanoate), EC 1.2.1.25
   (S)-3-Methyl-2-oxopentanoate + CoA + NAD+ => 2-Methylbutanoyl-CoA + CO2 + NADH  (cytosol)
   Genes: k141_21_533

Subsystem: Valine, leucine and isoleucine degradation